109790.33 (emmamglass/ProbioticsAndWomensHealth): Fatty acid biosynthesis
Organism: Lactobacillus jensenii
11 reactions and 3 genes.
The model file names no subsystems; reactions are grouped by the subsystem or pathway that their identifiers have in BiGG, VMH, KEGG or MetaCyc, so a group may be only a fragment of its pathway.
The model names genes by KEGG entries, such as bgm:CAL15_20670. These are probably homologs, not this organism's own genes.

1. Acyl-Coenzyme A Ligase, EC 6.2.1.3
   Palmitate + ATP + CoA -> Palmitoyl-CoA + PPi + AMP + H+  (cytosol)
   Genes: bgm:CAL15_20670

2. Fatty-Acyl-Acp Hydrolase (N-C8:0), EC 3.1.2.-, 3.1.2.14
   Octanoyl-ACP + H2O <-> octanoate + ACP + H+  (cytosol)
   Genes: lje:BUE77_02275

3. Fatty-Acyl-Acp Hydrolase (N-C10:0), EC 3.1.2.-, 3.1.2.14
   Decanoyl-ACP + H2O <-> Decanoate + H+ + ACP  (cytosol)
   Genes: lje:BUE77_02275

4. 3.1.2.21-RXN, EC 3.1.2.14
   Dodecanoyl-ACP + H2O <-> ddca + H+ + ACP  (cytosol)
   Genes: lje:BUE77_02275

5. (3R)-3-Hydroxypalmitoyl-[acyl-carrier-protein]:NADP+ oxidoreductase, EC 1.1.1.100, 2.3.1.85, 2.3.1.86
   R-3-hydroxypalmitoyl-acyl-carrierprotein- + NADP + 2 H+ <-> 3-oxohexadecanoyl-acp + NADPH  (cytosol)
   Genes: lje:BUE77_03140

6. 3-Oxo-Dodecanoyl-[Acyl-Carrier Protein] Reductase, EC 1.1.1.100, 2.3.1.85, 2.3.1.86
   D-3-Hydroxydodecanoyl-[acp] + NADP <-> 3-oxododecanoyl-acp + NADPH  (cytosol)
   Genes: lje:BUE77_03140

7. (3R)-3-Hydroxydecanoyl-[acyl-carrier-protein]:NADP+ oxidoreductase, EC 1.1.1.100, 2.3.1.85, 2.3.1.86
   (R)-3-Hydroxydecanoyl-[acyl-carrier protein] + NADP <-> 3-oxodecanoyl-acp + NADPH + H+  (cytosol)
   Genes: lje:BUE77_03140

8. (3R)-3-Hydroxybutanoyl-[acyl-carrier protein]:NADP+ oxidoreductase, EC 1.1.1.100, 2.3.1.85, 2.3.1.86
   (R)-3-Hydroxybutanoyl-[acyl-carrier protein] + NADP <-> Acetoacetyl-ACP + NADPH  (cytosol)
   Genes: lje:BUE77_03140

9. 3-Oxo-Meristoyl-[Acyl-Carrier Protein] Reductase, EC 1.1.1.100, 2.3.1.85, 2.3.1.86
   HMA + NADP <-> 3-oxotetradecanoyl-acp + NADPH  (cytosol)
   Genes: lje:BUE77_03140

10. (3R)-3-Hydroxyoctanoyl-[acyl-carrier-protein]:NADP+ oxidoreductase, EC 1.1.1.100, 2.3.1.85, 2.3.1.86
   (R)-3-Hydroxyoctanoyl-[acyl-carrier protein] + NADP <-> 3-oxooctanoyl-acp + NADPH + H+  (cytosol)
   Genes: lje:BUE77_03140

11. 3-Hydroxyhexanoyl-[Acyl-Carrier Protein] Reductase, EC 1.1.1.100, 2.3.1.85, 2.3.1.86
   D-3-Hydroxyhexanoyl-[acp] + NADP <-> 3-Oxohexanoyl-[acp] + NADPH  (cytosol)
   Genes: lje:BUE77_03140

Genes: bgm:CAL15_20670, lje:BUE77_02275, lje:BUE77_03140